ammonia assimilation cycle III in an organism or community that the file does not name
Subsystem of BA (cumbof/muODE), a genome-scale metabolic model of an organism or community that the file does not name. It holds 8 reactions and 7 genes.

1. L-Asparagine amidohydrolase (rxn00342_c0), EC 3.5.1.38, 3.5.1.2
   H2O + L-Asparagine -> NH3 + L-Aspartate  (cytosol)
   Genes: AP009256_1_1166 or AP009256_1_60

2. L-Aspartate ammonia-lyase (rxn00347_c0), EC 3.5.1.38, 3.5.1.2
   L-Aspartate -> NH3 + Fumarate  (cytosol)
   Genes: AP009256_1_1166 or AP009256_1_60

3. D-Glutamine amidohydrolase (rxn01153_c0), EC 3.5.1.38, 3.5.1.2
   H2O + D-Glutamine -> NH3 + D-Glutamate  (cytosol)
   Genes: AP009256_1_1166 or AP009256_1_60

4. glutamine synthetase, putative (rxn31278_c0), EC 6.3.1.2
   ATP + NH3 + Undecaprenyl-diphospho-N-acetylmuramoyl-(N-acetylglucosamine)-L-alanyl-D-glutamyl-L-lysyl-D-alanyl-D-alanine -> Phosphate + H+ + ADP + Undecaprenyl-diphospho-N-acetylmuramoyl-(N-acetylglucosamine)-L-alanyl-D-glutaminyl-L-lysyl-D-alanyl-D-alanine  (cytosol)
   Genes: AP009256_1_1164 or AP009256_1_980

5. glutamine synthetase, putative (rxn31279_c0), EC 6.3.1.2
   ATP + NH3 + Undecaprenyl-diphospho-N-acetylmuramoyl--N-acetylglucosamine-L-ala-D-glu-meso-2-6-diaminopimeloyl-D-ala-D-ala -> Phosphate + H+ + ADP + Undecaprenyl-diphospho-N-acetylmuramoyl-(N-acetylglucosamine)-L-alanyl-D-glutaminyl-meso-2,6-diaminopimeloyl-D-alanyl-D-alanine  (cytosol)
   Genes: AP009256_1_1164 or AP009256_1_980

6. L-Glutamate:NADP+ oxidoreductase (deaminating) (rxn00184_c0), EC 1.4.1.3, 1.4.1.4
   H2O + NADP + L-Glutamate <-> H+ + NADPH + 2-Oxoglutarate + NH3  (cytosol)
   Genes: (AP009256_1_774 and AP009256_1_775) or AP009256_1_8

7. L-Glutamate:ammonia ligase (ADP-forming) (rxn00187_c0), EC 6.3.1.2
   ATP + L-Glutamate + NH3 -> Phosphate + H+ + ADP + L-Glutamine  (cytosol)
   Genes: AP009256_1_1164 or AP009256_1_980

8. L-Glutamine amidohydrolase (rxn00189_c0), EC 3.5.1.38, 3.5.1.2
   H2O + L-Glutamine -> L-Glutamate + NH3  (cytosol)
   Genes: AP009256_1_1166 or AP009256_1_60

Genes: AP009256_1_774, AP009256_1_775, AP009256_1_8, AP009256_1_1164, AP009256_1_980, AP009256_1_1166, AP009256_1_60